794851.3 (emmamglass/PATHGENN): genome-scale metabolic model of Helicobacter pylori Sat464
File 794851.3.sbml in the GitHub repository emmamglass/PATHGENN.

The model has 764 reactions, 856 metabolites and 459 genes. Metabolites by compartment: cytosol 818, extracellular 38.
The model file names no subsystems; reactions are grouped by the subsystem or pathway that their identifiers have in BiGG, VMH, KEGG or MetaCyc, so a group may be only a fragment of its pathway.

Subsystems (reactions, genes):
- Reactions with no subsystem: 76, 60
- Purine metabolism: 59, 39
- Exchange and demand reactions: 43, 0
- Pyrimidine metabolism: 42, 33
- Fatty acid biosynthesis: 39, 11
- Transport: 35, 0
- Cysteine and methionine metabolism: 19, 31
- Phenylalanine, tyrosine and tryptophan biosynthesis: 19, 22
- Amino sugar and nucleotide sugar metabolism: 19, 15
- Arginine and proline metabolism: 19, 15
- Ubiquinone and other terpenoid-quinone biosynthesis: 19, 13
- Lipopolysaccharide biosynthesis: 19, 18
- Glycine, serine and threonine metabolism: 18, 17
- Glycolysis / Gluconeogenesis: 16, 20
- Folate biosynthesis: 16, 14
- Glycerophospholipid metabolism: 15, 10
- Alanine, aspartate and glutamate metabolism: 14, 14
- Porphyrin and chlorophyll metabolism: 14, 15
- Pentose phosphate pathway: 14, 14
- Pantothenate and CoA biosynthesis: 10, 7
- Nicotinate and nicotinamide metabolism: 10, 11
- Lysine biosynthesis: 10, 11
- Terpenoid backbone biosynthesis: 10, 9
- Thiamine metabolism: 10, 9
- Glutathione metabolism: 9, 5
- Riboflavin metabolism: 8, 6
- Fructose and mannose metabolism: 7, 7
- Propanoate metabolism: 7, 8
- Citrate cycle (TCA cycle): 7, 8
- Valine, leucine and isoleucine degradation: 7, 2
- Peptidoglycan biosynthesis: 6, 7
- Selenocompound metabolism: 6, 13
- Glyoxylate and dicarboxylate metabolism: 6, 11
- Pyruvate metabolism: 6, 6
- Phenylalanine metabolism: 6, 7
- Biotin metabolism: 6, 5
- Methane metabolism: 5, 5
- Valine, leucine and isoleucine biosynthesis: 5, 1
- Aminobenzoate degradation: 4, 5
- Vitamin B6 metabolism: 4, 4
- Starch and sucrose metabolism: 4, 3
- Drug metabolism - other enzymes: 4, 4
- Nitrogen metabolism: 4, 6
- One carbon pool by folate: 4, 4
- D-Glutamine and D-glutamate metabolism: 3, 3
- Nitrotoluene degradation: 3, 2
- Monoterpenoid biosynthesis: 3, 1
- Ether lipid metabolism: 3, 2
- Glycerolipid metabolism: 3, 4
- Taurine and hypotaurine metabolism: 3, 3
- Drug metabolism - cytochrome P450: 3, 1
- Lysine degradation: 3, 0
- Carbon fixation in photosynthetic organisms: 2, 2
- molybdenum cofactor biosynthesis: 2, 4
- Phenylpropanoid biosynthesis: 2, 1
- Streptomycin biosynthesis: 2, 2
- Cyanoamino acid metabolism: 2, 2
- beta-Alanine metabolism: 2, 3
- Sulfur metabolism: 2, 2
- Tryptophan metabolism: 2, 4
- Aminoacyl-tRNA biosynthesis: 2, 3
- D-Alanine metabolism: 2, 2
- Chloroalkane and chloroalkene degradation: 2, 2
- Naphthalene degradation: 2, 1
- Fatty Acid Degradation: 2, 2
- Tyrosine metabolism: 2, 1
- cyanate degradation: 1, 4
- benzoyl-CoA degradation I (aerobic): 1, 1
- superpathway of seleno-compound metabolism: 1, 1
- Biosynthesis of ansamycins: 1, 1
- Benzoate degradation: 1, 1
- Xylene degradation: 1, 1
- Inositol phosphate metabolism: 1, 1
- enterobacterial common antigen biosynthesis: 1, 1
- Sphingolipid metabolism: 1, 1
- Steroid hormone biosynthesis: 1, 1
- Limonene and pinene degradation: 1, 1
- Galactose metabolism: 1, 1
- trehalose degradation I (low osmolarity): 1, 1
- Kdo transfer to lipid IVA III (Chlamydia): 1, 3
- Biosynthesis of unsaturated fatty acids: 1, 2
- Glycosphingolipid biosynthesis - ganglio series: 1, 1
- Styrene degradation: 1, 2
- Synthesis and degradation of ketone bodies: 1, 3
- base-degraded thiamine salvage: 1, 1
- beta-alanine biosynthesis II: 1, 1
- Metabolism of xenobiotics by cytochrome P450: 1, 1
- Retinol metabolism: 1, 1
- superpathway of (Kdo)2-lipid A biosynthesis: 1, 1
- Fatty acid elongation: 1, 1
- Pentose and glucuronate interconversions: 1, 1
- S-methyl-5'-thioadenosine degradation III: 1, 1
- iron reduction and absorption: 1, 0
- L-lysine fermentation to acetate and butanoate: 1, 0
- pyruvate fermentation to ethanol II: 1, 0
- vanillin biosynthesis I: 1, 0
- Toluene degradation: 1, 0
- C4 photosynthetic carbon assimilation cycle, NAD-ME type: 1, 0

Biomass reaction Biomass Reaction: 0.4 Protein biosynthesis + 0.15 RNA transcription + 0.05 DNA replication + 0.05 Lipid + 0.2 Cofactor Pool + 20 H2O + 20 ATP => Biomass + 20 ADP + 20 Phosphate